One subsystem of AGORA2 Escherichia coli KTE20, a genome-scale metabolic model of Escherichia coli KTE20, version 2.01: 31 reactions and 35 genes.

reaction | equation | compartment | EC | gene rule | PMID
Glucosyltransferase IV, reversible | phosphate + Sucrose <-> D-Fructose + D-Glucose 1-phosphate | cytosol | 2.4.1.- | WP_000810511.1 | -
3-deoxy-D-manno-octulosonic-acid 8-phosphate synthease, reversible | D-Arabinose 5-phosphate + H2O + Phosphoenolpyruvate <-> 3-Deoxy-D-manno-octulosonate 8-phosphate + phosphate | cytosol | 2.5.1.55 | WE7_RS04725 | -
3-deoxy-manno-octulosonate-8-phosphatase | H2O + 3-Deoxy-D-manno-octulosonate 8-phosphate -> 3-Deoxy-D-manno-2-octulosonate + phosphate | cytosol | 3.1.3.45 | WE7_RS14475 or WP_000030006.1 | -
3-deoxy-manno-octulosonate cytidylyltransferase | CTP + 3-Deoxy-D-manno-2-octulosonate -> CMP-3-deoxy-D-manno-octulosonate + Diphosphate | cytosol | 2.7.7.38 | (WE7_RS15720 or WP_000030749.1 or WP_001522766.1 or WE7_RS06080) or (WE7_RS24495 or WP_020233386.1) | -
3-deoxy-D-manno-octulosonic acid transferase | CMP-3-deoxy-D-manno-octulosonate + KDO-lipid IV(A) <-> CMP + H+ + KDO(2)-lipid IV(A) | cytosol | 2.4.99.13 | - | -
Endotoxin Synthesis (lauroyl transferase) | Dodecanoyl-ACP (n-C12:0ACP) + KDO(2)-lipid IV(A) -> acyl carrier protein + KDO(2)-lipid IV(A) with laurate | cytosol | 2.3.1.- | WE7_RS26025 or WE7_RS19175 or WE7_RS05460 or WE7_RS00085 | -
Endotoxin Synthesis (myristoyl transferase) | KDO(2)-lipid IV(A) with laurate + Myristoyl-ACP (n-C14:0ACP) -> acyl carrier protein + KDO(2)-lipid (A) | cytosol | 2.3.1.- | - | -
heptosyltransferase I (LPS core synthesis) | ADP-L-glycero-D-manno-heptose + KDO(2)-lipid (A) -> ADP + H+ + heptosyl-kdo2-lipidA | cytosol | 2.4.1.- | WE7_RS12355 | -
heptosyltransferase II (LPS core synthesis) | ADP-L-glycero-D-manno-heptose + heptosyl-kdo2-lipidA -> ADP + H+ + heptosyl-heptosyl-kdo2-lipidA | cytosol | 2.4.1.- | WE7_RS12360 | -
LPS heptose kinase I (LPS core synthesis) | ATP + heptosyl-heptosyl-kdo2-lipidA -> ADP + H+ + phospho-heptosyl-heptosyl-kdo2-lipidA | cytosol | 2.7.1.166 | WE7_RS12320 | -
heptosyltransferase III (LPS core synthesis) | ADP-L-glycero-D-manno-heptose + phospho-heptosyl-heptosyl-kdo2-lipidA -> ADP + H+ + heptosyl-phospho-heptosyl-heptosyl-kdo2-lipidA | cytosol | 2.4.1.- | WE7_RS12310 | -
LPS heptose kinase II (LPS core synthesis) | ATP + heptosyl-phospho-heptosyl-heptosyl-kdo2-lipidA -> ADP + H+ + phospho-heptosyl-phospho-heptosyl-heptosyl-kdo2-lipidA | cytosol | 2.7.1.167 | WE7_RS12335 | -
3-deoxy-D-manno-octulosonic acid transferase III (LPS core biosynthesis) | CMP-3-deoxy-D-manno-octulosonate + phospho-heptosyl-phospho-heptosyl-heptosyl-kdo2-lipidA -> CMP + H+ + kdo-phospho-heptosyl-phospho-heptosyl-heptosyl-kdo2-lipidA | cytosol | 2.4.99.12 | - | -
rhamnosyltransferase I (LPS core biosynthesis) | dTDP-L-rhamnose + kdo-phospho-heptosyl-phospho-heptosyl-heptosyl-kdo2-lipidA -> dTDP + H+ + inner core oligosaccharide lipid A (E coli) | cytosol | 2.4.1.- | - | -
glucosyltransferase I (LPS core synthesis) | inner core oligosaccharide lipid A (E coli) + UDPglucose -> glucosyl-inner core oligosaccharide lipid A + H+ + UDP | cytosol | 2.4.1.- | WE7_RS12315 | -
galactosyltransferase I (LPS core synthesis) | glucosyl-inner core oligosaccharide lipid A + UDPglucose -> galactosyl-glucosyl-inner core oligosaccharide lipid A + H+ + UDP | cytosol | 2.4.1.- | - | -
glucosyltransferase II (LPS core synthesis) | galactosyl-glucosyl-inner core oligosaccharide lipid A + UDPglucose -> glucosyl-galactosyl-glucosyl-inner core oligosaccharide lipid A + H+ + UDP | cytosol | 2.4.1.- | - | -
glucosyltransferase III (LPS core synthesis) | glucosyl-galactosyl-glucosyl-inner core oligosaccharide lipid A + UDPglucose -> glucosyl-glucosyl-galactosyl-glucosyl-inner core oligosaccharide lipid A + H+ + UDP | cytosol | 2.4.1.- | WE7_RS12340 | -
heptosyltransferase IV (LPS core synthesis) | ADP-L-glycero-D-manno-heptose + glucosyl-glucosyl-galactosyl-glucosyl-inner core oligosaccharide lipid A -> ADP + core oligosaccharide lipid A + H+ | cytosol | 2.4.1.56 | - | -
3-deoxy-D-manno-octulosonic acid transferase | CMP-3-deoxy-D-manno-octulosonate + 2,3,23-Tetrakis(beta-hydroxymyristoyl)-D-glucosaminyl-1,6-beta-D-glucosamine 1,4-bisphosphate -> CMP + H+ + KDO-lipid IV(A) | cytosol | 2.4.99.12 | - | -
sedoheptulose 7-phosphate isomerase (reversible) | Sedoheptulose 7-phosphate <-> D-Glycero-D-manno-heptose 7-phosphate | cytosol | 5.3.1.- | - | -
D-glycero-D-manno-heptose 7-phosphate kinase | ATP + D-Glycero-D-manno-heptose 7-phosphate -> ADP + D-Glycero-D-manno-heptose 1,7-bisphosphate + H+ | cytosol | 2.7.1.167, 2.7.7.70 | - | -
D-glycero-D-manno-heptose 1,7-bisphosphate phosphatase | D-Glycero-D-manno-heptose 1,7-bisphosphate + H2O -> D-Glycero-D-manno-heptose 1-phosphate + phosphate | cytosol | 3.1.3.82, 3.1.3.83 | WE7_RS24365 or WP_001336489.1 | -
D-glycero-D-manno-hepose 1-phosphate adenyltransferase | ATP + D-Glycero-D-manno-heptose 1-phosphate + H+ -> ADP-D-glycero-D-manno-heptose + Diphosphate | cytosol | 2.7.1.167, 2.7.7.70 | - | -
ADP-D-glycero-D-manno-heptose epimerase | ADP-D-glycero-D-manno-heptose -> ADP-L-glycero-D-manno-heptose | cytosol | 5.1.3.20 | WE7_RS12365 or (WP_001520388.1 or WP_001521286.1) | -
dTDP-4-dehydrorhamnose reductase, reversible | dTDP-4-dehydro-6-deoxy-L-mannose(2-) + H+ + NADPH <-> dTDP-L-rhamnose + NADP+ | cytosol | 1.1.1.133 | WE7_RS20760 or WE7_RS20760 | -
UDP-3-O-acetylglucosamine deacetylase | H2O + UDP-3-O-(3-hydroxytetradecanoyl)-N-acetylglucosamine -> Acetate + UDP-3-O-(3-hydroxytetradecanoyl)-D-glucosamine | cytosol | 3.5.1.108 | WP_000595482.1 or WE7_RS24870 | -
UDP-3-O-(3-hydroxymyristoyl)glucosamine acyltransferase | (R)-3-Hydroxytetradecanoyl-[acyl-carrier protein] + UDP-3-O-(3-hydroxytetradecanoyl)-D-glucosamine -> acyl carrier protein + H+ + UDP-2,3-bis(3-hydroxytetradecanoyl)glucosamine | cytosol | 2.3.1.191 | WE7_RS24475 | -
Lipid A disaccaride synthase | 2,3-Bis(3-hydroxytetradecanoyl)-beta-D-glucosaminyl 1-phosphate + UDP-2,3-bis(3-hydroxytetradecanoyl)glucosamine -> H+ + Lipid A Disaccharide + UDP | cytosol | 2.4.1.182 | WP_000139675.1 or WE7_RS24460 | -
Tetraacyldisaccharide 4kinase | ATP + Lipid A Disaccharide -> ADP + H+ + 2,3,23-Tetrakis(beta-hydroxymyristoyl)-D-glucosaminyl-1,6-beta-D-glucosamine 1,4-bisphosphate | cytosol | 2.7.1.130 | WP_000570527.1 or WE7_RS06095 | -
UDP-sugar hydrolase | H2O + UDP-2,3-bis(3-hydroxytetradecanoyl)glucosamine -> 2 H+ + 2,3-Bis(3-hydroxytetradecanoyl)-beta-D-glucosaminyl 1-phosphate + UMP | cytosol | 3.6.1.45 | WE7_RS22580 | -

Subsystem: Lipopolysaccharide biosynthesis